Glycolysis / Gluconeogenesis in an organism or community that the file does not name
Subsystem of lane122s000519_bin.1.s (franciscozorrilla/soil_auxo), a genome-scale metabolic model of an organism or community that the file does not name. It holds 18 reactions and 25 genes.
The model file names no subsystems; reactions are grouped by the subsystem or pathway that their identifiers have in BiGG, VMH, KEGG or MetaCyc, so a group may be only a fragment of its pathway.

1. Alcohol dehydrogenase (ethanol, NADP) (ALCD2y), EC 1.1.1.1, 1.1.1.184, 1.1.1.2, 1.1.1.21, 1.1.1.71
   Ethanol + NADP+ ⇌ Acetaldehyde + H+ + NADPH  (cytosol)
   Genes: NODE_10_length_103760_cov_13_357474_21 or NODE_39_length_26893_cov_8_466065_2

2. Enolase (ENO), EC 4.2.1.11
   D-Glycerate 2-phosphate ⇌ H2O + Phosphoenolpyruvate  (cytosol)
   Genes: NODE_1_length_183356_cov_14_356817_61

3. Pyruvate kinase (PYK), EC 2.7.1.40
   ADP + H+ + Phosphoenolpyruvate → ATP + Pyruvate  (cytosol)
   Genes: NODE_38_length_32384_cov_11_490977_24

4. Pyruvate dehydrogenase (PDH), EC 1.2.1.51, 1.2.4.1, 1.8.1.4, 2.3.1.12
   CoA + NAD+ + Pyruvate → Acetyl-CoA + CO2 + NADH  (cytosol)
   Genes: NODE_11_length_99085_cov_9_720184_17 and NODE_11_length_99085_cov_9_720184_18 and NODE_11_length_99085_cov_9_720184_19 and NODE_11_length_99085_cov_9_720184_20

5. Aldose 1-epimerase (glucose) (GALM1)
   D-Glucose (glc__bD_c) ⇌ D-Glucose (glc__D_c)  (cytosol)
   Genes: NODE_64_length_10674_cov_5_546381_5

6. Hexokinase (D-glucose:ATP) (HEX1), EC 2.7.1.1, 2.7.1.2
   ATP + D-Glucose → ADP + D-Glucose 6-phosphate + H+  (cytosol)
   Genes: NODE_4_length_158878_cov_9_712313_130 or NODE_7_length_127977_cov_12_291196_88

7. Glucose-6-phosphate phosphatase (G6PP), EC 3.1.3.58, 3.1.3.9
   D-Glucose 6-phosphate + H2O → D-Glucose + Phosphate  (cytosol)
   Genes: NODE_100_length_576_cov_5_144289_1 or NODE_85_length_2961_cov_5_168863_3

8. Glucose-6-phosphate isomerase (PGI), EC 5.3.1.9
   D-Glucose 6-phosphate ⇌ D-Fructose 6-phosphate  (cytosol)
   Genes: NODE_10_length_103760_cov_13_357474_22

9. Phosphofructokinase (PFK), EC 2.7.1.11
   ATP + D-Fructose 6-phosphate → ADP + D-Fructose 1,6-bisphosphate + H+  (cytosol)
   Genes: NODE_38_length_32384_cov_11_490977_23

10. Fructose-bisphosphate aldolase (FBA), EC 4.1.2.13
   D-Fructose 1,6-bisphosphate ⇌ Dihydroxyacetone phosphate + Glyceraldehyde 3-phosphate  (cytosol)
   Genes: NODE_8_length_121355_cov_13_225127_3

11. Triose-phosphate isomerase (TPI), EC 5.3.1.1
   Dihydroxyacetone phosphate ⇌ Glyceraldehyde 3-phosphate  (cytosol)
   Genes: NODE_1_length_183356_cov_14_356817_59

12. Glyceraldehyde-3-phosphate dehydrogenase (GAPD), EC 1.2.1.12, 1.2.1.59
   Glyceraldehyde 3-phosphate + NAD+ + Phosphate ⇌ 3-Phospho-D-glyceroyl phosphate + H+ + NADH  (cytosol)
   Genes: NODE_1_length_183356_cov_14_356817_57

13. Glyceraldehyde-3-phosphate dehydrogenase (NAD(P)+) (phosphorylating) (GAPDi_nadp), EC 1.2.1.13, 1.2.1.59
   3-Phospho-D-glyceroyl phosphate + H+ + NADPH → Glyceraldehyde 3-phosphate + NADP+ + Phosphate  (cytosol)
   Genes: NODE_9_length_121057_cov_11_453182_105

14. Phosphoglycerate kinase (PGK), EC 2.7.2.3
   3-Phospho-D-glycerate + ATP ⇌ 3-Phospho-D-glyceroyl phosphate + ADP  (cytosol)
   Genes: NODE_1_length_183356_cov_14_356817_58

15. Fructose-bisphosphatase (FBP), EC 3.1.3.11
   D-Fructose 1,6-bisphosphate + H2O → D-Fructose 6-phosphate + Phosphate  (cytosol)
   Genes: NODE_8_length_121355_cov_13_225127_6

16. Glycine-cleavage complex (GCCc), EC 1.8.1.4
   Dihydrolipolprotein H2S2X + NAD+ → H+ + Lipoylprotein S2X + NADH  (cytosol)
   Genes: NODE_4_length_158878_cov_9_712313_152

17. Glucose-1-phosphate adenylyltransferase (GLGC), EC 2.7.7.27
   ATP + D-Glucose 1-phosphate + H+ → ADPglucose + Diphosphate  (cytosol)
   Genes: NODE_46_length_20145_cov_4_276659_3 or NODE_46_length_20145_cov_4_276659_4

18. Phosphoglycerate mutase (PGM), EC 5.4.2.1, 5.4.2.11, 5.4.2.12
   D-Glycerate 2-phosphate ⇌ 3-Phospho-D-glycerate  (cytosol)
   Genes: NODE_1_length_183356_cov_14_356817_60

Genes: NODE_10_length_103760_cov_13_357474_21, NODE_39_length_26893_cov_8_466065_2, NODE_1_length_183356_cov_14_356817_61, NODE_8_length_121355_cov_13_225127_3, NODE_8_length_121355_cov_13_225127_6, NODE_100_length_576_cov_5_144289_1, NODE_85_length_2961_cov_5_168863_3, NODE_64_length_10674_cov_5_546381_5, NODE_1_length_183356_cov_14_356817_57, NODE_9_length_121057_cov_11_453182_105, NODE_4_length_158878_cov_9_712313_152, NODE_46_length_20145_cov_4_276659_3, NODE_46_length_20145_cov_4_276659_4, NODE_4_length_158878_cov_9_712313_130, NODE_7_length_127977_cov_12_291196_88, NODE_11_length_99085_cov_9_720184_17, NODE_11_length_99085_cov_9_720184_18, NODE_11_length_99085_cov_9_720184_19, NODE_11_length_99085_cov_9_720184_20, NODE_38_length_32384_cov_11_490977_23, NODE_10_length_103760_cov_13_357474_22, NODE_1_length_183356_cov_14_356817_58, NODE_1_length_183356_cov_14_356817_60, NODE_38_length_32384_cov_11_490977_24, NODE_1_length_183356_cov_14_356817_59